AGORA2 Salmonella enterica subsp enterica serovar Agona str 43 E 09: Glycolysis/gluconeogenesis
Organism: Salmonella enterica subsp enterica serovar Agona str 43 E 09
36 reactions and 63 genes.

- H2O + Salicin 6-phosphate -> 2-(Hydroxymethyl)phenol + D-Glucose 6-phosphate in the cytosol. 6-phospho-beta-glucosidase (EC 3.2.1.86), encoded by WP_001270478.1 or WP_000078778.1 or SA43_RS10900 or WP_001230139.1.
- D-Glucose 6-phosphate <-> beta-D-glucose 6-phosphate in the cytosol. alpha-D-Glucose 6-phosphate ketol-isomerase (EC 5.3.1.9), encoded by SA43_RS23465 or WP_000790027.1.
- beta-D-glucose 6-phosphate <-> D-Fructose 6-phosphate in the cytosol. beta-D-Glucose 6-phosphate ketol-isomerase (EC 5.3.1.9), encoded by WP_000790027.1 or SA43_RS23465.
- ATP + D-Fructose 6-phosphate -> ADP + D-Fructose 1,6-bisphosphate + H+ in the cytosol. Phosphofructokinase (EC 2.7.1.11), encoded by 1265670.3.3052_23.peg or 1265670.3.3744_22.peg.
- D-Fructose 1,6-bisphosphate <-> Dihydroxyacetone phosphate + Glyceraldehyde 3-phosphate in the cytosol. Fructose-Bisphosphate Aldolase (EC 4.1.2.13), encoded by 1265670.3.1565_5.peg or 1265670.3.3358_4.peg or 1265670.3.920_5.peg.
- Dihydroxyacetone phosphate <-> Glyceraldehyde 3-phosphate in the cytosol. Triose-Phosphate Isomerase (EC 5.3.1.1), encoded by 1265670.3.3817_45.peg.
- Glyceraldehyde 3-phosphate + NAD+ + phosphate <-> 3-Phospho-D-glyceroyl phosphate + H+ + NADH in the cytosol. Glyceraldehyde-3-Phosphate Dehydrogenase (EC 1.2.1.12, 1.2.1.59), no gene assigned.
- 3-Phospho-D-glyceroyl phosphate + H2O -> 3-Phospho-D-glycerate + H+ + phosphate in the cytosol. Acylphosphatase (EC 3.6.1.7), encoded by SA43_RS20010.
- 3-Phospho-D-glycerate + ATP <-> 3-Phospho-D-glyceroyl phosphate + ADP in the cytosol. Phosphoglycerate Kinase (EC 2.7.2.3), encoded by 1265670.3.921_30.peg.
- 3-Phospho-D-glyceroyl phosphate <-> 2,3-bisphosphonato-D-glycerate(5-) + H+ in the cytosol. Diphosphoglyceromutase (EC 5.4.2.4), encoded by SA43_RS22200 or WP_001103634.1 or SA43_RS22305.
- D-Glycerate 2-phosphate <-> 3-Phospho-D-glycerate in the cytosol. Phosphoglycerate Mutase (EC 5.4.2.1, 5.4.2.11, 5.4.2.12), encoded by 1265670.3.1650_34.peg or 1265670.3.2248_33.peg or 1265670.3.4370_33.peg.
- D-Fructose 1,6-bisphosphate + H2O -> D-Fructose 6-phosphate + phosphate in the cytosol. Fructose-Bisphosphatase (EC 3.1.3.11), encoded by 1265670.3.3813_10.peg or 1265670.3.4173_8.peg.
- D-Glucose 6-phosphate <-> D-Fructose 6-phosphate in the cytosol. Glucose-6-Phosphate Isomerase (EC 5.3.1.9), encoded by 1265670.3.3699_27.peg.
- D-Glucose 1-phosphate <-> D-Glucose 6-phosphate in the cytosol. Phosphoglucomutase (EC 5.4.2.2, 5.4.2.5, 5.4.2.8), encoded by SA43_RS07840.
- H2O + Salicin 6-phosphate -> 2-(Hydroxymethyl)phenol + beta-D-glucose 6-phosphate in the cytosol. Salicin 6 phosphate glucohydrolase (EC 3.2.1.86), encoded by (SA43_RS10900 or WP_001230139.1 or WP_001270478.1 or WP_000078778.1) or (WP_000078778.1 or WP_001270478.1 or WP_001230139.1 or SA43_RS10900).
- Arbutin 6-phosphate + H2O -> D-Glucose 6-phosphate + Hydroquinone in the cytosol. Arbutin 6-phosphate glucohydrolase (EC 3.2.1.86), encoded by WP_001270478.1 or WP_000078778.1 or SA43_RS10900 or WP_001230139.1.
- Arbutin 6-phosphate + H2O -> beta-D-glucose 6-phosphate + Hydroquinone in the cytosol. Arbutin 6-phosphate glucohydrolase (EC 3.2.1.86), encoded by (SA43_RS10900 or WP_001230139.1 or WP_001270478.1 or WP_000078778.1) or (SA43_RS10900 or WP_001230139.1 or WP_001270478.1 or WP_000078778.1).
- Ethanol + NAD+ <-> Acetaldehyde + H+ + NADH in the cytosol. alcohol dehydrogenase (ethanol) (EC 1.1.1.1, 1.1.1.71), encoded by (SA43_RS19345 or WP_000864936.1 or SA43_RS18425 or WP_000152567.1 or SA43_RS25935) or (SA43_RS25935 or WP_000864936.1 or SA43_RS19345 or WP_000152567.1 or SA43_RS18425).
- Acetaldehyde + H2O + NAD+ -> Acetate + 2 H+ + NADH in the cytosol. Aldehyde Dehydrogenase (Acetaldehyde, NAD) (EC 1.2.1.3, 1.2.1.5), encoded by WP_000183988.1 or SA43_RS11275 or WP_001075642.1 or WP_000985847.1 or WP_000153505.1 or WP_001097674.1.
- Acetate + ATP + CoA -> Acetyl-CoA + AMP + Diphosphate in the cytosol. Acetyl Coenzyme A Synthetase (EC 6.2.1.1), encoded by SA43_RS24100 or WP_000083877.1.
- Acetaldehyde + Thiamine diphosphate <-> Hydroxy ethyl Thiamin diphosphate in the cytosol. Thiamin diphosphate carboxylase, encoded by SA43_RS07705 or SA43_RS07705.
- D-Glyceraldehyde + H2O + NAD+ -> D-glycerate + 2 H+ + NADH in the cytosol. aldehyde dehydrogenase D glyceraldehyde NAD, encoded by SA43_RS11275 or WP_000183988.1 or WP_000153505.1 or WP_001075642.1 or WP_000985847.1 or WP_001097674.1.
- 6-Phospho-beta-D-glucosyl-(1,4)-D-glucose + H2O -> D-Glucose 6-phosphate + D-glucose in the cytosol. 6-phospho-beta-glucosidase (EC 3.2.1.86), encoded by (WP_001270478.1 or WP_000078778.1 or SA43_RS10900 or WP_001230139.1) or (SA43_RS10900 or WP_001230139.1 or WP_001270478.1 or WP_000078778.1).
- beta D-glucose <-> D-glucose in the cytosol. aldose 1-epimerase (glucose), reversible (EC 5.1.3.3), encoded by (SA43_RS16960 or WP_000555579.1) or SA43_RS16975.
- ATP + D-glucose -> ADP + D-Glucose 6-phosphate + H+ in the cytosol. Hexokinase (D-Glucose:ATP) (EC 2.7.1.1, 2.7.1.2), encoded by WP_000170380.1 or SA43_RS07695.
- D-Glycerate 2-phosphate <-> H2O + Phosphoenolpyruvate in the cytosol. Enolase (EC 4.2.1.11), encoded by 1265670.3.785_3.peg.
- ADP + H+ + Phosphoenolpyruvate -> ATP + Pyruvate in the cytosol. Pyruvate Kinase (EC 2.7.1.40), encoded by 1265670.3.1307_36.peg or 1265670.3.2426_36.peg.
- L-lactate + NAD+ <-> H+ + NADH + Pyruvate in the cytosol. L-Lactate Dehydrogenase (EC 1.1.1.27), encoded by SA43_RS14280 or SA43_RS14280.
- ATP + H2O + Pyruvate -> AMP + 2 H+ + Phosphoenolpyruvate + phosphate in the cytosol. phosphoenolpyruvate synthase (EC 2.7.9.2), encoded by SA43_RS12825 or WP_000069335.1.
- ATP + D-Fructose 1-phosphate -> ADP + D-Fructose 1,6-bisphosphate + H+ in the cytosol. fructose-1-phosphate kinase (EC 2.7.1.56), encoded by (unknown gene and (WP_000091249.1 or SA43_RS21665)) or (SA43_RS16965 or WP_001049357.1).
- D-Glucose 1-phosphate + H2O -> D-glucose + phosphate in the cytosol. Glucose-1-phosphatase, irreversible, encoded by WP_000965695.1 or SA43_RS20155.
- ATP + D-Glucose 1-phosphate + H+ -> ADP alpha-D-glucoside(2-) + Diphosphate in the cytosol. glucose-1-phosphate adenylyltransferase (EC 2.7.7.27), encoded by unknown gene and (WP_000253994.1 or SA43_RS15035).
- ATP + beta D-glucose -> ADP + beta-D-glucose 6-phosphate + H+ in the cytosol. ATPD-glucose 6-phosphotransferase (EC 2.7.1.1), encoded by WP_000170380.1 or SA43_RS07695.
- dihydrolipoamide + NAD+ -> H+ + lipoamide + NADH in the cytosol. pyruvate dehydrogenase (dihydrolipoamide dehydrogenase) (EC 1.8.1.4), encoded by SA43_RS09270 or WP_000972961.1.
- 3-Phospho-D-erythronate <-> H2O + Phosphoenol-4-deoxy-3-tetrulosonate in the cytosol. 3-Phospho-D-erythronate hydro-lyase, encoded by SA43_RS08085 or WP_001255553.1.
- ATP + D-Tagatose 6-phosphate -> ADP + H+ + D-Tagatose 1,6-biphosphate in the cytosol. Phosphofructokinase (EC 2.7.1.11), encoded by (unknown gene and (SA43_RS21665 or WP_000091249.1)) or SA43_RS23670 or WP_000988257.1 or (WP_001049357.1 or SA43_RS16965).

Genes: WP_001270478.1, WP_000078778.1, SA43_RS10900, WP_001230139.1, SA43_RS24100, WP_000083877.1, SA43_RS20010, SA43_RS19345, WP_000864936.1, SA43_RS18425, WP_000152567.1, SA43_RS25935, WP_000183988.1, SA43_RS11275, WP_001075642.1, WP_000985847.1, WP_000153505.1, WP_001097674.1, SA43_RS22200, WP_001103634.1, SA43_RS22305, 1265670.3.785_3.peg, 1265670.3.1565_5.peg, 1265670.3.3358_4.peg, 1265670.3.920_5.peg, 1265670.3.3813_10.peg, 1265670.3.4173_8.peg, WP_000091249.1, SA43_RS21665, SA43_RS16965, WP_001049357.1, WP_000965695.1, SA43_RS20155, SA43_RS23465, WP_000790027.1, SA43_RS16960, WP_000555579.1, SA43_RS16975, WP_000253994.1, SA43_RS15035, WP_000170380.1, SA43_RS07695, SA43_RS14280, SA43_RS09270, WP_000972961.1, SA43_RS08085, WP_001255553.1, 1265670.3.3052_23.peg, 1265670.3.3744_22.peg, SA43_RS23670, WP_000988257.1, 1265670.3.3699_27.peg, 1265670.3.921_30.peg, 1265670.3.1650_34.peg, 1265670.3.2248_33.peg, 1265670.3.4370_33.peg, SA43_RS07840, SA43_RS12825, WP_000069335.1, 1265670.3.1307_36.peg, 1265670.3.2426_36.peg, SA43_RS07705, 1265670.3.3817_45.peg